Methionine and cysteine metabolism in Streptococcus pneumoniae MNZ11b
Subsystem of AGORA2 Streptococcus pneumoniae MNZ11b, a genome-scale metabolic model of Streptococcus pneumoniae MNZ11b, version 2.01. It holds 20 reactions and 21 genes.

reaction | equation | compartment | EC | gene rule | PMID
Methyltransferase | 5 Methyltetrahydropteroyltri L glutamate + S-Adenosyl-L-homocysteine + H+ <=> S-Adenosyl-L-methionine + Tetrahydropteroyltri L glutamate | cytosol | 2.1.1.- | SP3UMMC_RS0108520 | -
S-adenosylhomocysteine nucleosidase reversible | S-Adenosyl-L-homocysteine + H2O <=> Adenine + S-Ribosyl-L-homocysteine | cytosol | 3.2.2.9 | SP3UMMC_RS0108640 and SP3UMMC_RS0108640 | -
S-ribosylhomocysteine cleavage enzyme | S-Ribosyl-L-homocysteine => 4,5-dihydroxy-2,3-pentanedione + L-homocysteine | cytosol | 4.4.1.21 | SP3UMMC_RS0104625 | -
O-Acetyl-L-homoserine acetate-lyase | O-Acetyl-L-homoserine + Reduced thioredoxin + thiosulfate(2-) <=> Acetate + H+ + L-homocysteine + Sulfite + Oxidized thioredoxin | cytosol | 2.5.1.49 | SP3UMMC_RS11855 | -
cysteine synthase (Thiosulfate) | O-Acetyl-L-serine + Reduced thioredoxin + thiosulfate(2-) <=> Acetate + L-cysteine + H+ + Sulfite + Oxidized thioredoxin | cytosol | 2.5.1.47 | SP3UMMC_RS0105765 | -
Cysteine Desulfhydrase | L-cysteine + H2O => Hydrogen sulfide + Ammonium + Pyruvate | cytosol | 4.4.1.1 | SP3UMMC_RS0107980 | -
O-acetylhomoserine (thiol)-lyase | O-Acetyl-L-homoserine + Hydrogen sulfide => Acetate + H+ + L-homocysteine | cytosol | 2.5.1.49 | 1315307.3.698.peg or 1315307.3.699.peg | -
Cystathionine Beta-Synthase | L-homocysteine + L-serine => L-cystathionine + H2O | cytosol | 4.2.1.22 | 1315307.3.1135_5.peg | -
cystathionine b-lyase | L-cystathionine + H2O => L-homocysteine + Ammonium + Pyruvate | cytosol | 4.4.1.8 | 1315307.3.1571_18.peg | -
5 methyltetrahydropteroyltriglutamate homocysteine S methyltransferase | 5 Methyltetrahydropteroyltri L glutamate + L-homocysteine => L-methionine + Tetrahydropteroyltri L glutamate | cytosol | 2.1.1.14 | 1315307.3.1677_18.peg | -
Methionine Adenosyltransferase | ATP + H2O + L-methionine => S-Adenosyl-L-methionine + phosphate + Diphosphate | cytosol | 2.5.1.6 | SP3UMMC_RS0109045 | -
L-methionine-S-oxide reductase, reversible | L-Methionine Sulfoxide + Reduced thioredoxin <=> H2O + L-methionine + Oxidized thioredoxin | cytosol | 1.8.4.13, 1.8.4.14 | SP3UMMC_RS0103145 or SP3UMMC_RS0109465 | -
O-succinylhomoserine lyase reversible | L-cysteine + O-Succinyl-L-homoserine <=> L-cystathionine + H+ + Succinate | cytosol | 4.2.99.9 | SP3UMMC_RS0104815 | -
cysteine synthase | O-Acetyl-L-serine + Hydrogen sulfide => Acetate + L-cysteine + H+ | cytosol | 2.5.1.47 | 1315307.3.1135_5.peg | -
O-Acetyl-L-homoserine succinate-lyase (adding cysteine) | O-Acetyl-L-homoserine + L-cysteine => Acetate + L-cystathionine + H+ | cytosol | 2.5.1.48 | 1315307.3.945.peg | -
O-succinylhomoserine lyase (H2S), irreversible | Hydrogen sulfide + O-Succinyl-L-homoserine => H+ + L-homocysteine + Succinate | cytosol | 4.2.99.9 | SP3UMMC_RS11855 | -
homoserine O-succinyltransferase | L-homoserine + Succinyl-CoA => CoA + O-Succinyl-L-homoserine | cytosol | 2.3.1.46 | 1315307.3.995.peg | -
O-succinylhomoserine lyase (elimination) | H2O + O-Succinyl-L-homoserine => 2-Oxobutanoate + H+ + Ammonium + Succinate | cytosol | - | SP3UMMC_RS0104815 | -
Serine acetyltransferase (EC 2.3.1.30) | Acetyl-CoA + L-serine => O-Acetyl-L-serine + CoA | cytosol | 2.3.1.30 | 1315307.3.1674_1.peg or 1315307.3.341_3.peg | -
L-Serine Ammonia-Lyase Ec:4.3.1.17 | L-serine => Ammonium + Pyruvate | cytosol | 4.3.1.17 | SP3UMMC_RS0100565 and SP3UMMC_RS0100560 | -